Arginine and proline metabolism in an organism or community that the file does not name
Subsystem of Model Exported from COBRA Toolbox (emilpaulitz/PCM), a genome-scale metabolic model of an organism or community that the file does not name. It holds 26 reactions and 63 genes.

- NAD+ + L-Proline <=> NADH + 2 H+, proton + (S)-1-pyrroline-5-carboxylate in the chloroplast. L-proline:NAD+ 5-oxidoreductase (EC 1.5.1.2), no gene assigned.
- N-(L-Arginino)succinate <=> L-Arginine + 2 H+, proton + Fumarate in the chloroplast. 2-(Nomega-L-arginino)succinate arginine-lyase (fumarate-forming) (EC 4.3.2.1), no gene assigned.
- H2O, water + L-Arginine <=> L-Ornithine + Urea in the chloroplast. L-arginine amidinohydrolase (EC 3.5.3.1), encoded by lcl_JAFBII010000004.1_prot_KAH7686978.1_2207. Imported from aragem model, gpr from Uniprot
- L-Ornithine + Carbamoyl phosphate <=> Orthophosphate + L-Citrulline in the chloroplast. Carbamoyl-phosphate:L-ornithine carbamoyltransferase (EC 2.1.3.3), encoded by IHE45_17G112300.
- Adenosine 5-triphosphate + Aspartate + L-Citrulline => Diphosphate, Pyrophosphate + Adenosine 5-monophosphate + N-(L-Arginino)succinate in the chloroplast. L-Citrulline:L-aspartate ligase (AMP-forming) (EC 6.3.4.5), encoded by IHE45_14G104700.
- alpha-Ketoglutarate, 2-Oxoglutarate + L-Ornithine + H+, proton <=> Glutamate + L-glutamic in the chloroplast. L-ornithine:2-oxo-acid aminotransferase (EC 2.6.1.13), encoded by lcl_JAFBII010000012.1_prot_KAH7667087.1_589. Evidence and GPR from Uniprot or BRENDA
- alpha-Ketoglutarate, 2-Oxoglutarate + L-Alanine <=> Pyruvate + Glutamate in the chloroplast. L-alanine:2-oxoglutarate aminotransferase (EC 2.6.1.2), encoded by lcl_JAFBII010000008.1_prot_KAH7675527.1_2234 or lcl_JAFBII010000008.1_prot_KAH7675528.1_2235 or lcl_JAFBII010000008.1_prot_KAH7675529.1_2236.
- Pyruvate + L-Arginine + H+, proton => L-Alanine + 5-Guanidino-2-oxopentanoate in the chloroplast. L-arginine:pyruvate aminotransferase (EC 2.6.1.84), encoded by lcl_JAFBII010000016.1_prot_KAH7659796.1_865 or lcl_JAFBII010000016.1_prot_KAH7659797.1_867 or lcl_JAFBII010000016.1_prot_KAH7659798.1_866 or lcl_JAFBII010000016.1_prot_KAH7659799.1_868. Evidence and GPR from Uniprot or BRENDA
- alpha-Ketoglutarate, 2-Oxoglutarate + Aspartate <=> Glutamate + Oxaloacetate in the chloroplast. L-Aspartate:2-oxoglutarate aminotransferase (EC 2.6.1.1), encoded by lcl_JAFBII010000008.1_prot_KAH7675023.1_1730.
- Glutamate + H+, proton + N-Acetylornithine => L-Ornithine + N-Acetyl-L-glutamate in the chloroplast. N2-Acetyl-L-ornithine:L-glutamate N-acetyltransferase (EC 2.3.1.35), encoded by IHE45_12G084100.
- Adenosine 5-triphosphate + H+, proton + N-Acetyl-L-glutamate <=> Adenosine 5-diphosphate + N-Acetyl-L-glutamate 5-phosphate in the chloroplast. ATP:N-acetyl-L-glutamate 5-phosphotransferase (EC 2.7.2.8), encoded by IHE45_01G029200 or IHE45_16G028500.
- NADP+ + Orthophosphate + H+, proton + N-Acetyl-L-glutamate 5-semialdehyde <=> NADPH + N-Acetyl-L-glutamate 5-phosphate in the chloroplast. N-acetyl-L-glutamate-5-semialdehyde:NADP+ 5-oxidoreductase (phosphrylating) (EC 1.2.1.38), no gene assigned.
- [FA0705] CoA 2:0 [Acetyl coenzyme A] + Glutamate + H+, proton <=> CoA + N-Acetyl-L-glutamate in the chloroplast. acetyl-CoA:L-glutamate N-acetyltransferase (EC 2.3.1.1), encoded by IHE45_12G084100 or IHE45_13G032500.
- alpha-Ketoglutarate, 2-Oxoglutarate + H+, proton + N-Acetylornithine <=> Glutamate + N-Acetyl-L-glutamate 5-semialdehyde in the chloroplast. N2-Acetyl-L-ornithine:2-oxoglutarate aminotransferase (EC 2.6.1.11), encoded by IHE45_06G041100.
- alpha-Ketoglutarate, 2-Oxoglutarate + H+, proton + L-erythro-4-Hydroxyglutamate <=> Glutamate + (4R)-4-Hydroxy-2-oxoglutarate in the chloroplast. L-erythro-4-hydroxyglutamate:2-oxoglutarate aminotransferase (EC 2.6.1.1), encoded by lcl_JAFBII010000004.1_prot_KAH7685716.1_946 or lcl_JAFBII010000004.1_prot_KAH7685717.1_945 or lcl_JAFBII010000008.1_prot_KAH7675023.1_1730.
- H2O, water + NAD+ + Glutamate <=> NADH + Ammonia + alpha-Ketoglutarate, 2-Oxoglutarate + H+, proton in the chloroplast. L-glutamate:NAD+ oxidoreductase (deaminating) (EC 1.4.1.14, 1.4.1.2, 1.4.1.3), encoded by lcl_JAFBII010000004.1_prot_KAH7685911.1_1140 or lcl_JAFBII010000004.1_prot_KAH7685912.1_1141 or lcl_JAFBII010000004.1_prot_KAH7685913.1_1142. Imported from aragem model, gpr from Uniprot
- L-glutamic <=> H2O, water + H+, proton + (S)-1-pyrroline-5-carboxylate in the chloroplast. (spontaneous), no gene assigned.
- H2O, water + Glutamine => Ammonia + Glutamate in the chloroplast. L-glutamine amidohydrolase (EC 1.4.7.1, 2.6.1.85, 6.3.4.2, 6.3.5.5), encoded by IHE45_01G030800 or IHE45_04G070500 or IHE45_07G054200 or lcl_JAFBII010000004.1_prot_KAH7685911.1_1140 or lcl_JAFBII010000004.1_prot_KAH7685912.1_1141 or lcl_JAFBII010000004.1_prot_KAH7685913.1_1142 or lcl_JAFBII010000007.1_prot_KAH7677006.1_797 or lcl_JAFBII010000007.1_prot_KAH7677007.1_798.
- H2O, water + 2 Adenosine 5-triphosphate + Glutamine + Bicarbonate => 2 Adenosine 5-diphosphate + Orthophosphate + Glutamate + 2 H+, proton + Carbamoyl phosphate in the chloroplast. CBP synthase (EC 6.3.5.5), encoded by lcl_JAFBII010000004.1_prot_KAH7686468.1_1697 and At3g27740.
- H2O, water + H+, proton + 4-Guanidinobutanamide => Ammonia + 4-Guanidinobutanoate in the chloroplast. 4-guanidinobutanamide amidohydrolase (EC 3.5.1.4), encoded by GRMZM2G022192_T01.CDS or GRMZM5G819320_T01.CDS or GRMZM2G022192_T03.CDS or GRMZM5G819320_T02.CDS or GRMZM2G022192_T02.CDS or GRMZM2G443495_T02.CDS or GRMZM2G053466_T07.CDS or GRMZM2G169087_T01.CDS or GRMZM2G117614_T01.CDS or GRMZM2G053466_T08.CDS or GRMZM2G117614_T04.CDS or GRMZM2G111309_T01.CDS or GRMZM2G053466_T04.CDS or GRMZM2G443495_T04.CDS or GRMZM2G443495_T05.CDS or GRMZM2G159542_T02.CDS or GRMZM2G117614_T03.CDS or GRMZM2G443495_T01.CDS or GRMZM2G053466_T03.CDS or GRMZM2G159542_T01.CDS or GRMZM2G053466_T01.CDS or GRMZM2G053466_T02.CDS or GRMZM2G103825_T01.CDS or GRMZM2G023023_T01.CDS or GRMZM2G053466_T06.CDS or GRMZM2G443495_T03.CDS or GRMZM2G117614_T02.CDS or GRMZM2G053466_T05.CDS. Evidence and GPR from Uniprot or BRENDA
- H2O, water + 2 Adenosine 5-triphosphate + CO2, carbon dioxide + Ammonia => 2 Adenosine 5-diphosphate + Orthophosphate + 3 H+, proton + Carbamoyl phosphate in the chloroplast. carbon-dioxide:ammonia ligase (ADP-forming,carbamate-phosphorylating) (EC 6.3.4.16), encoded by lcl_JAFBII010000004.1_prot_KAH7686468.1_1697. Imported from aragem model, gpr from Uniprot
- H2O, water + NAD+ + 4-Aminobutyraldehyde => NADH + H+, proton + 4-Aminobutanoate in the chloroplast. 4-aminobutanal:NAD+ 1-oxidoreductase; (EC 1.2.1.19, 1.2.1.3), encoded by lcl_JAFBII010000003.1_prot_KAH7688645.1_708. Imported from aragem model, gpr from Uniprot
- H2O, water + Agmatine => Urea + Putrescine in the chloroplast. agmatine amidinohydrolase (EC 3.5.3.11), encoded by lcl_JAFBII010000004.1_prot_KAH7686978.1_2207. Imported from aragem model, gpr from Uniprot
- H2O, water + 4-(L-gamma-Glutamylamino)butanoate => Glutamate + H+, proton + 4-Aminobutanoate in the chloroplast. 4-(gamma-L-glutamylamino)butanoate amidohydrolase (EC 3.5.1.94), encoded by Potri.T063800 or Potri.010G120600 or Potri.017G118600. Evidence and GPR from Uniprot or BRENDA
- H2O, water + N-Acetylornithine => Acetate + L-Ornithine + H+, proton in the chloroplast. N2-acetyl-L-ornithine amidohydrolase (EC 3.5.1.14, 3.5.1.16), encoded by Potri.001G143200 or Potri.003G091100. Evidence and GPR from Uniprot or BRENDA
- (4R)-4-Hydroxy-2-oxoglutarate => Pyruvate + H+, proton + Glyoxylate in the chloroplast. 4-hydroxy-2-oxoglutarate glyoxylate-lyase (pyruvate-forming) (EC 4.1.3.16), encoded by unknown gene. Evidence and GPR from Uniprot or BRENDA

Genes: IHE45_01G030800, IHE45_04G070500, IHE45_07G054200, lcl_JAFBII010000004.1_prot_KAH7685911.1_1140, lcl_JAFBII010000004.1_prot_KAH7685912.1_1141, lcl_JAFBII010000004.1_prot_KAH7685913.1_1142, lcl_JAFBII010000007.1_prot_KAH7677006.1_797, lcl_JAFBII010000007.1_prot_KAH7677007.1_798, lcl_JAFBII010000008.1_prot_KAH7675527.1_2234, lcl_JAFBII010000008.1_prot_KAH7675528.1_2235, lcl_JAFBII010000008.1_prot_KAH7675529.1_2236, lcl_JAFBII010000008.1_prot_KAH7675023.1_1730, IHE45_17G112300, IHE45_14G104700, IHE45_12G084100, IHE45_06G041100, IHE45_01G029200, IHE45_16G028500, lcl_JAFBII010000004.1_prot_KAH7686468.1_1697, At3g27740, IHE45_13G032500, lcl_JAFBII010000003.1_prot_KAH7688645.1_708, lcl_JAFBII010000004.1_prot_KAH7685716.1_946, lcl_JAFBII010000004.1_prot_KAH7685717.1_945, lcl_JAFBII010000004.1_prot_KAH7686978.1_2207, lcl_JAFBII010000012.1_prot_KAH7667087.1_589, lcl_JAFBII010000016.1_prot_KAH7659796.1_865, lcl_JAFBII010000016.1_prot_KAH7659797.1_867, lcl_JAFBII010000016.1_prot_KAH7659798.1_866, lcl_JAFBII010000016.1_prot_KAH7659799.1_868, GRMZM2G022192_T01.CDS, GRMZM5G819320_T01.CDS, GRMZM2G022192_T03.CDS, GRMZM5G819320_T02.CDS, GRMZM2G022192_T02.CDS, GRMZM2G443495_T02.CDS, GRMZM2G053466_T07.CDS, GRMZM2G169087_T01.CDS, GRMZM2G117614_T01.CDS, GRMZM2G053466_T08.CDS, GRMZM2G117614_T04.CDS, GRMZM2G111309_T01.CDS, GRMZM2G053466_T04.CDS, GRMZM2G443495_T04.CDS, GRMZM2G443495_T05.CDS, GRMZM2G159542_T02.CDS, GRMZM2G117614_T03.CDS, GRMZM2G443495_T01.CDS, GRMZM2G053466_T03.CDS, GRMZM2G159542_T01.CDS, GRMZM2G053466_T01.CDS, GRMZM2G053466_T02.CDS, GRMZM2G103825_T01.CDS, GRMZM2G023023_T01.CDS, GRMZM2G053466_T06.CDS, GRMZM2G443495_T03.CDS, GRMZM2G117614_T02.CDS, GRMZM2G053466_T05.CDS, Potri.T063800, Potri.010G120600, Potri.017G118600, Potri.001G143200, Potri.003G091100